A KEGG organism pathway
Organism: Sphingomonas sp. LM7 (Prokaryotes > Bacteria > Alphaproteobacteria > Sphingomonas)
The steps and any description are KEGG's general ones. This genome's genes are matched to them by orthology.

Reaction sequence 1:
Step 1: D-Glucuronate <=> D-Fructuronate (R01482, EC 5.3.1.12). Catalysed by glucuronate isomerase: BXU08_00510.
Step 2: D-Fructuronate <=> D-Mannonate. D-Mannonate + NAD+ <=> D-Fructuronate + NADH + H+ (R02454, EC 1.1.1.57). Catalysed by fructuronate reductase: BXU08_15730.
Step 3: D-Mannonate <=> 2-Dehydro-3-deoxy-D-gluconate. D-Mannonate <=> 2-Dehydro-3-deoxy-D-gluconate + H2O (R05606, EC 4.2.1.8). Catalysed by mannonate dehydratase: BXU08_04550, BXU08_08495.
Step 4: 2-Dehydro-3-deoxy-D-gluconate <=> 2-Dehydro-3-deoxy-6-phospho-D-gluconate. ATP + 2-Dehydro-3-deoxy-D-gluconate <=> ADP + 2-Dehydro-3-deoxy-6-phospho-D-gluconate (R01541, EC 2.7.1.45). Catalysed by 2-dehydro-3-deoxygluconokinase: BXU08_00525.
Step 5: 2-Dehydro-3-deoxy-6-phospho-D-gluconate <=> Pyruvate + D-Glyceraldehyde 3-phosphate. 2-Dehydro-3-deoxy-6-phospho-D-gluconate <=> D-Glyceraldehyde 3-phosphate + Pyruvate (R05605, EC 4.1.2.14). Catalysed by 2-dehydro-3-deoxyphosphogluconate aldolase / (4S)-4-hydroxy-2-oxoglutarate aldolase: BXU08_06155.

Further reactions:
  UDP-glucose <=> UDP-glucuronate. UDP-glucose + H2O + 2 NAD+ <=> UDP-glucuronate + 2 NADH + 2 H+ (R00286, EC 1.1.1.22). Catalysed by UDPglucose 6-dehydrogenase: BXU08_00440, BXU08_19330.
  beta-D-Glucuronoside => D-Glucuronate. H2O + beta-D-Glucuronoside <=> D-Glucuronate + Alcohol (R01478, EC 3.2.1.31). Catalysed by beta-glucuronidase: BXU08_17385.
  Pectin => Pectate. Pectin + n H2O <=> n Methanol + Pectate (R02362, EC 3.1.1.11). Catalysed by pectinesterase: BXU08_08915.
  D-Glucose 1-phosphate => UDP-glucose. UTP + D-Glucose 1-phosphate <=> Diphosphate + UDP-glucose (R00289, EC 2.7.7.9). Catalysed by UTP--glucose-1-phosphate uridylyltransferase: BXU08_00445, BXU08_19525.
  D-Galacturonate <=> D-Tagaturonate (R01983, EC 5.3.1.12). Catalysed by glucuronate isomerase: BXU08_00510.
  D-Altronate => 2-Dehydro-3-deoxy-D-gluconate. D-Altronate <=> 2-Dehydro-3-deoxy-D-gluconate + H2O (R01540, EC 4.2.1.7). Catalysed by altronate hydrolase: BXU08_00485.
  D-Xylose => D-Xylonolactone. D-Xylose + NAD+ <=> D-Xylonolactone + NADH + H+ (R01429, EC 1.1.1.175). Catalysed by D-xylose 1-dehydrogenase: BXU08_08390.
  D-Xylonolactone <=> D-Xylonate. D-Xylonolactone + H2O <=> D-Xylonate (R02427, EC 3.1.1.110). Catalysed by xylono-1,5-lactonase: BXU08_08395.
  D-Xylonate <=> 2-Dehydro-3-deoxy-D-xylonate. D-Xylonate <=> 2-Dehydro-3-deoxy-D-xylonate + H2O (R02429, EC 4.2.1.82). Catalysed by xylonate dehydratase: BXU08_08440, BXU08_08665, BXU08_18055.
  2,5-Dioxopentanoate => 2-Oxoglutarate. 2,5-Dioxopentanoate + NADP+ + H2O <=> 2-Oxoglutarate + NADPH + H+ (R00264, EC 1.2.1.26). Catalysed by 2,5-dioxopentanoate dehydrogenase: BXU08_15370.
  4-(4-Deoxy-alpha-D-gluc-4-enuronosyl)-D-galacturonate => 5-Dehydro-4-deoxy-D-glucuronate. 4-(4-Deoxy-alpha-D-gluc-4-enuronosyl)-D-galacturonate <=> 2 5-Dehydro-4-deoxy-D-glucuronate (R04382, EC 4.2.2.6). Catalysed by oligogalacturonide lyase: BXU08_17925.
  5-Dehydro-4-deoxy-D-glucuronate <=> (4S)-4,6-Dihydroxy-2,5-dioxohexanoate (R04383, EC 5.3.1.17). Catalysed by 4-deoxy-L-threo-5-hexosulose-uronate ketol-isomerase: BXU08_00515.
  Digalacturonate => 4-Deoxy-L-threo-hex-4-enopyranuronate. Digalacturonate <=> 4-Deoxy-L-threo-hex-4-enopyranuronate + D-Galacturonate (R13198, EC 4.2.2.6). Catalysed by oligogalacturonide lyase: BXU08_17925.
  2-Dehydro-3-deoxy-D-gluconate <=> (4S)-4,6-Dihydroxy-2,5-dioxohexanoate. 2-Dehydro-3-deoxy-D-gluconate + NAD+ <=> (4S)-4,6-Dihydroxy-2,5-dioxohexanoate + NADH + H+ (R01542, EC 1.1.1.127). Catalysed by 2-dehydro-3-deoxy-D-gluconate 5-dehydrogenase: BXU08_00520.
  D-Ribulose 5-phosphate <=> D-Xylulose 5-phosphate (R01529, EC 5.1.3.1). Catalysed by ribulose-phosphate 3-epimerase: BXU08_14530.
  L-Ribulose 5-phosphate <=> D-Xylulose 5-phosphate (R05850, EC 5.1.3.4). Catalysed by L-ribulose-5-phosphate 4-epimerase: BXU08_06635.

This pathway is Pentose and glucuronate interconversions - Sphingomonas sp. LM7.
KEGG pathway splm00040
Class: Metabolism > Carbohydrate metabolism

Modules complete in this genome:
  Glucuronate degradation, glucuronate => pyruvate + glyceraldehyde-3P (M00061)
